# Cardiolipin Biosynthesis CL(14:1(9Z)/14:1(11Z)/16:0/20:1(13Z)) (PW010415)

Organism: Saccharomyces cerevisiae S288C
Source: YMDB

## Proteins
Probable 1-acyl-sn-glycerol-3-phosphate acyltransferase (SLC1, YDL052C, P33333); Glycerol-3-phosphate O-acyltransferase 1 (GPT1, YBL011W, P32784); Glycerol-3-phosphate O-acyltransferase 2 (GPT2, YKR067W, P36148); Lysophospholipid acyltransferase (ALE1, YOR175C, Q08548); CDP-diacylglycerol--glycerol-3-phosphate 3-phosphatidyltransferase (PGS1, YCL004W, P25578); Phosphatidate cytidylyltransferase (CDS1, YBR029C, P38221); Cardiolipin synthase (CRD1, YDL142C, Q07560); Lipase 5 (TGL5, YOR081C, Q12043); Lipase 4 (TGL4, YKR089C, P36165); Phosphatidylglycerophosphatase GEP4, mitochondrial (GEP4, YHR100C, P38812); Taz1p (N1NWI7); Cld1p (N1P9W4); Mitochondrial distribution and morphology protein 35 (MDM35, YKL053C-A, O60200); Mitochondrial distribution and morphology protein 10 (MDM10, YAL010C, P18409); Maintenance of mitochondrial morphology protein 1 (MMM1, YLL006W, P41800); Mitochondrial distribution and morphology protein 34 (MDM34, YGL219C, P53083); Phosphatidate cytidylyltransferase, mitochondrial (TAM41, YGR046W, P53230); Protein UPS1, mitochondrial (UPS1, YLR193C, Q05776); Lysophosphatidic acid:oleoyl-CoA acyltransferase 1 (LOA1, YPR139C, Q06508); Mitochondrial distribution and morphology protein 12 (MDM12, YOL009C, Q92328)

## Metabolites
Coenzyme A; Glycerol 3-phosphate; Pyrophosphate; LPA(16:0/0:0); Cytidine triphosphate; Palmityl-CoA; Dihydroxyacetone phosphate; Cytidine monophosphate; NADPH; NADP; hexadec-2-enoyl-CoA; palmitoyl-CoA; hydron; water; phosphate; PA(16:0/16:1(9Z)); CL(14:1(9Z)/14:1(11Z)/16:0/20:1(13Z)); 1-MLCL(0:0/16:0/16:0/16:0); 2-MLCL(16:0/16:0/16:0/0:0); CDP-DG(14:1(9Z)/14:1(11Z)); CDP-DG(16:0/20:1(13Z)); PA(14:1(9Z)/14:1(11Z)); PGP(16:0/16:0); PG(16:0/16:0); Glycerone phosphate

## Reactions of these enzymes among the pathway's metabolites
1. PA(14:1(9Z)/14:1(11Z)) + Hydrogen Ion + Cytidine triphosphate => Pyrophosphate + CDP-DG(14:1(9Z)/14:1(11Z)); enzyme: Phosphatidate cytidylyltransferase (CDS1), Phosphatidate cytidylyltransferase, mitochondrial (TAM41)
2. CDP-DG(14:1(9Z)/14:1(11Z)) + Glycerol 3-phosphate => PGP(16:0/16:0) + Hydrogen Ion + Cytidine monophosphate; enzyme: CDP-diacylglycerol--glycerol-3-phosphate 3-phosphatidyltransferase (PGS1)
3. PGP(16:0/16:0) + water => phosphate + PG(16:0/16:0); enzyme: Phosphatidylglycerophosphatase GEP4, mitochondrial (GEP4)
4. PG(16:0/16:0) + CDP-DG(16:0/20:1(13Z)) => Cytidine monophosphate + Hydrogen Ion + CL(14:1(9Z)/14:1(11Z)/16:0/20:1(13Z)); enzyme: Cardiolipin synthase (CRD1)
5. CL(14:1(9Z)/14:1(11Z)/16:0/20:1(13Z)) => 1-MLCL(0:0/16:0/16:0/16:0); enzyme: Cld1p (N1P9W4)
6. 2-MLCL(16:0/16:0/16:0/0:0) => CL(14:1(9Z)/14:1(11Z)/16:0/20:1(13Z)); enzyme: Taz1p (N1NWI7)